Nucleotide metabolism - Oryza brachyantha (malo sina)
KEGG pathway obr01232
Organism: Oryza brachyantha (malo sina) (Eukaryotes > Plants > Monocots > Grass family)
The steps and any description are KEGG's general ones. This genome's genes are matched to them by orthology.
Class: Pathway map

## Deoxyribonucleotide biosynthesis, ADP/GDP/CDP/UDP => dATP/dGTP/dCTP/dUTP (module M00053, complete in this genome)
1) ADP => dADP. dADP + Thioredoxin disulfide + H2O <=> Thioredoxin + ADP (R02017, EC 1.17.4.1). Catalysed by ribonucleoside-diphosphate reductase subunit M1: 102705882, 102712823; ribonucleoside-diphosphate reductase subunit M2: 102703692, 102712731.
2) dADP <=> dATP. ATP + dADP <=> ADP + dATP (R01137, EC 2.7.4.6). Catalysed by nucleoside-diphosphate kinase: 102713577, 102715036, 102715809.
3) New starting compound: GDP => dGDP. dGDP + Thioredoxin disulfide + H2O <=> GDP + Thioredoxin (R02019, EC 1.17.4.1). Catalysed by ribonucleoside-diphosphate reductase subunit M1: 102705882, 102712823; ribonucleoside-diphosphate reductase subunit M2: 102703692, 102712731.
4) dGDP <=> dGTP. ATP + dGDP <=> ADP + dGTP (R01857, EC 2.7.4.6). Catalysed by nucleoside-diphosphate kinase: 102713577, 102715036, 102715809.
5) New starting compound: CDP => dCDP. dCDP + Thioredoxin disulfide + H2O <=> Thioredoxin + CDP (R02024, EC 1.17.4.1). Catalysed by ribonucleoside-diphosphate reductase subunit M1: 102705882, 102712823; ribonucleoside-diphosphate reductase subunit M2: 102703692, 102712731.
6) dCDP <=> dCTP. ATP + dCDP <=> ADP + dCTP (R02326, EC 2.7.4.6). Catalysed by nucleoside-diphosphate kinase: 102713577, 102715036, 102715809.
7) New starting compound: UDP <=> dUDP. dUDP + Thioredoxin disulfide + H2O <=> Thioredoxin + UDP (R02018, EC 1.17.4.1). Catalysed by ribonucleoside-diphosphate reductase subunit M1: 102705882, 102712823; ribonucleoside-diphosphate reductase subunit M2: 102703692, 102712731.
8) dUDP <=> dUTP. ATP + dUDP <=> ADP + dUTP (R02331, EC 2.7.4.6). Catalysed by nucleoside-diphosphate kinase: 102713577, 102715036, 102715809.

## Pyrimidine deoxyribonucleotide biosynthesis, UDP => dTTP (module M00938, complete in this genome)
1) UDP <=> dUDP. Reaction R02018 (102705882, 102712823, 102703692, 102712731), as in step 7 of module M00053.
2) dUDP <=> dUTP. Reaction R02331 (102713577, 102715036, 102715809), as in step 8 of module M00053.
3) dUTP => dUMP. dUTP + H2O <=> dUMP + Diphosphate (R02100, EC 3.6.1.23). Catalysed by dUTP diphosphatase: 102707475.
4) dUMP => dTMP. dUMP + 5,10-Methylenetetrahydrofolate <=> Dihydrofolate + dTMP (R02101, EC 2.1.1.45). Catalysed by dihydrofolate reductase / thymidylate synthase: 102699594, 102706896.
5) dTMP => dTDP. ATP + dTMP <=> ADP + dTDP (R02094, EC 2.7.4.9). Catalysed by dTMP kinase: 102708264.
6) dTDP <=> dTTP. ATP + dTDP <=> ADP + dTTP (R02093, EC 2.7.4.6). Catalysed by nucleoside-diphosphate kinase: 102713577, 102715036, 102715809.

## Guanine ribonucleotide biosynthesis, IMP => GDP,GTP (module M00050, complete in this genome)
1) IMP => Xanthosine 5'-phosphate. IMP + NAD+ + H2O <=> Xanthosine 5'-phosphate + NADH + H+ (R01130, EC 1.1.1.205). Catalysed by IMP dehydrogenase: 102720587.
2) Xanthosine 5'-phosphate => GMP. ATP + Xanthosine 5'-phosphate + Ammonia <=> AMP + Diphosphate + GMP (R01230, EC 6.3.5.2). Catalysed by GMP synthase (glutamine-hydrolysing): 102705458. Alternatively: ATP + Xanthosine 5'-phosphate + L-Glutamine + H2O <=> AMP + Diphosphate + GMP + L-Glutamate (R01231, EC 6.3.5.2). Catalysed by GMP synthase (glutamine-hydrolysing): 102705458.
3) GMP <=> GDP. ATP + GMP <=> ADP + GDP (R00332, EC 2.7.4.8). Catalysed by guanylate kinase: 102707571, 102709228.
4) GDP <=> GTP. ATP + GDP <=> ADP + GTP (R00330, EC 2.7.4.6). Catalysed by nucleoside-diphosphate kinase: 102713577, 102715036, 102715809.

## Pyrimidine ribonucleotide biosynthesis, UMP => UDP/UTP,CDP/CTP (module M00052, complete in this genome)
1) UMP <=> UDP. ATP + UMP <=> ADP + UDP (R00158, EC 2.7.4.14, 2.7.4.22). Catalysed by uridylate kinase: 102722363; UMP-CMP kinase: 102700903, 102709434, 102716775, 102718754.
2) UDP <=> UTP. ATP + UDP <=> ADP + UTP (R00156, EC 2.7.4.6). Catalysed by nucleoside-diphosphate kinase: 102713577, 102715036, 102715809.
3) UTP => CTP. ATP + UTP + Ammonia <=> ADP + Orthophosphate + CTP (R00571, EC 6.3.4.2). Catalysed by CTP synthase: 102707493, 102710918, 102711025, 102718604. Alternatively: ATP + UTP + L-Glutamine + H2O <=> ADP + Orthophosphate + CTP + L-Glutamate (R00573, EC 6.3.4.2). Catalysed by CTP synthase: 102707493, 102710918, 102711025, 102718604.
4) CTP <=> CDP. ATP + CDP <=> ADP + CTP (R00570, EC 2.7.4.6). Catalysed by nucleoside-diphosphate kinase: 102713577, 102715036, 102715809.

## Adenine ribonucleotide biosynthesis, IMP => ADP,ATP (module M00049, complete in this genome)
1) IMP => N6-(1,2-Dicarboxyethyl)-AMP. GTP + IMP + L-Aspartate <=> GDP + Orthophosphate + N6-(1,2-Dicarboxyethyl)-AMP (R01135, EC 6.3.4.4). Catalysed by adenylosuccinate synthase: 102704958, 102707019.
2) N6-(1,2-Dicarboxyethyl)-AMP => AMP. N6-(1,2-Dicarboxyethyl)-AMP <=> Fumarate + AMP (R01083, EC 4.3.2.2). Catalysed by adenylosuccinate lyase: 102703565.
3) AMP <=> ADP. ATP + AMP <=> 2 ADP (R00127, EC 2.7.4.3). Catalysed by adenylate kinase: 102705700, 102708843, 102711176, 102711252, 102712558, 102716467, 102722416; adenylate kinase: 102718139.
4) ADP <=> ATP. ATP + NDP <=> ADP + Nucleoside triphosphate (R00331, EC 2.7.4.6). Catalysed by nucleoside-diphosphate kinase: 102713577, 102715036, 102715809.

## Adenine ribonucleotide degradation, AMP => Urate (module M00958, partly present)
1) AMP => IMP. AMP + H2O <=> IMP + Ammonia (R00181, EC 3.5.4.6). Catalysed by AMP deaminase: 102701561, 102707036.
2) IMP => Inosine. IMP + H2O <=> Inosine + Orthophosphate (R01126, EC 3.1.3.5). Catalysed by 5'/3'-nucleotidase: 102713705, 102721291.
3) From the substrate of step 1: AMP => Adenosine. AMP + H2O <=> Adenosine + Orthophosphate (R00183, EC 3.1.3.5). Catalysed by 5'/3'-nucleotidase: 102713705, 102721291.
4) Adenosine => Inosine. Reaction R01560. No gene is listed for this step.
5) Inosine <=> Hypoxanthine. Reaction R01863. No gene is listed for this step.
6) Hypoxanthine => Xanthine. Hypoxanthine + NAD+ + H2O <=> Xanthine + NADH + H+ (R01768, EC 1.17.1.4). Catalysed by xanthine dehydrogenase/oxidase: 102707013. Alternatively: Hypoxanthine + Oxygen + H2O <=> Xanthine + Hydrogen peroxide (R01769, EC 1.17.3.2). Catalysed by xanthine dehydrogenase/oxidase: 102707013.
7) Xanthine => Urate. Xanthine + NAD+ + H2O <=> Urate + NADH + H+ (R02103, EC 1.17.1.4). Catalysed by xanthine dehydrogenase/oxidase: 102707013. Alternatively: Xanthine + H2O + Oxygen <=> Urate + Hydrogen peroxide (R02107, EC 1.17.3.2). Catalysed by xanthine dehydrogenase/oxidase: 102707013.

## Further reactions
* GMP => Guanosine. GMP + H2O <=> Guanosine + Orthophosphate (R01227, EC 3.1.3.5). Catalysed by 5'/3'-nucleotidase: 102713705, 102721291.
* ADP => AMP. ADP + H2O <=> AMP + Orthophosphate (R00122, EC 3.6.1.5). Catalysed by apyrase: 102716237, 102718637; apyrase: 102699633, 102708017, 102710425, 102711794.
* Adenine <=> AMP. AMP + Diphosphate <=> Adenine + 5-Phospho-alpha-D-ribose 1-diphosphate (R00190, EC 2.4.2.7). Catalysed by adenine phosphoribosyltransferase: 102699275, 102708031, 102710419, 102721157.
* Hypoxanthine => IMP. IMP + Diphosphate <=> Hypoxanthine + 5-Phospho-alpha-D-ribose 1-diphosphate (R01132, EC 2.4.2.8). Catalysed by hypoxanthine phosphoribosyltransferase: 102711807.
* GDP => GMP. GDP + H2O <=> GMP + Orthophosphate (R00328, EC 3.6.1.5). Catalysed by apyrase: 102716237, 102718637; apyrase: 102699633, 102708017, 102710425, 102711794.
* dGMP => Deoxyguanosine. dGMP + H2O <=> Deoxyguanosine + Orthophosphate (R01968, EC 3.1.3.5, 3.1.3.89). Catalysed by 5'/3'-nucleotidase: 102713705, 102721291; 5'-deoxynucleotidase: 102699833, 102710845.
* Guanine => GMP. GMP + Diphosphate <=> Guanine + 5-Phospho-alpha-D-ribose 1-diphosphate (R01229, EC 2.4.2.8). Catalysed by hypoxanthine phosphoribosyltransferase: 102711807.
* dGMP <=> dGDP. ATP + dGMP <=> ADP + dGDP (R02090, EC 2.7.4.8). Catalysed by guanylate kinase: 102707571, 102709228.
* CDP => CMP. CDP + H2O <=> CMP + Orthophosphate (R00514, EC 3.6.1.5). Catalysed by apyrase: 102716237, 102718637; apyrase: 102699633, 102708017, 102710425, 102711794.
* Uracil => UMP. UMP + Diphosphate <=> Uracil + 5-Phospho-alpha-D-ribose 1-diphosphate (R00966, EC 2.4.2.9). Catalysed by uracil phosphoribosyltransferase: 102710209, 102722862.
* UMP => Uridine. UMP + H2O <=> Uridine + Orthophosphate (R00963, EC 3.1.3.5). Catalysed by 5'/3'-nucleotidase: 102713705, 102721291.
* Uridine => UMP. ATP + Uridine <=> ADP + UMP (R00964, EC 2.7.1.48). Catalysed by uridine kinase: 102709867, 102714055, 102714153, 102721048, 102723079.
* Uridine => UMP. GTP + Uridine <=> GDP + UMP (R00968, EC 2.7.1.48). Catalysed by uridine kinase: 102709867, 102714055, 102714153, 102721048, 102723079.
* Uridine => Uracil. Uridine + H2O <=> Uracil + D-Ribose (R01080, EC 3.2.2.3). Catalysed by uridine nucleosidase: 102706681, 102720262, 102722758.
* CMP => Cytidine. CMP + H2O <=> Cytidine + Orthophosphate (R00511, EC 3.1.3.5, 3.1.3.91). Catalysed by 5'/3'-nucleotidase: 102713705, 102721291; 7-methylguanosine nucleotidase: 102719847.
* Cytidine => CMP. ATP + Cytidine <=> ADP + CMP (R00513, EC 2.7.1.48). Catalysed by uridine kinase: 102709867, 102714055, 102714153, 102721048, 102723079.
* CMP <=> CDP. ATP + CMP <=> ADP + CDP (R00512, EC 2.7.4.14). Catalysed by UMP-CMP kinase: 102700903, 102709434, 102716775, 102718754.
* Cytidine => CMP. GTP + Cytidine <=> GDP + CMP (R00517, EC 2.7.1.48). Catalysed by uridine kinase: 102709867, 102714055, 102714153, 102721048, 102723079.
* Cytidine => Uridine. Cytidine + H2O <=> Uridine + Ammonia (R01878, EC 3.5.4.5). Catalysed by cytidine deaminase: 102714799.
* dCTP => dCMP. dCTP + H2O <=> dCMP + Diphosphate (R01668, EC 3.6.1.12). Catalysed by dCTP diphosphatase: 102706375, 102721832.
* dCMP => dUMP. dCMP + H2O <=> dUMP + Ammonia (R01663, EC 3.5.4.12). Catalysed by dCMP deaminase: 102708661.
* dUMP => dUDP. ATP + dUMP <=> ADP + dUDP (R02098, EC 2.7.4.9). Catalysed by dTMP kinase: 102708264.
* dUMP => Deoxyuridine. dUMP + H2O <=> Deoxyuridine + Orthophosphate (R02102, EC 3.1.3.5, 3.1.3.89). Catalysed by 5'/3'-nucleotidase: 102713705, 102721291; 5'-deoxynucleotidase: 102699833, 102710845.
* Deoxyuridine => dUMP. ATP + Deoxyuridine <=> ADP + dUMP (R02099, EC 2.7.1.21). Catalysed by thymidine kinase: 102712703.
* dCMP => Deoxycytidine. dCMP + H2O <=> Deoxycytidine + Orthophosphate (R01664, EC 3.1.3.5, 3.1.3.89). Catalysed by 5'/3'-nucleotidase: 102713705, 102721291; 5'-deoxynucleotidase: 102699833, 102710845.
* dCMP <=> dCDP. ATP + dCMP <=> ADP + dCDP (R01665, EC 2.7.4.14). Catalysed by UMP-CMP kinase: 102700903, 102709434, 102716775, 102718754.
* Deoxycytidine => Deoxyuridine. Deoxycytidine + H2O <=> Deoxyuridine + Ammonia (R02485, EC 3.5.4.5). Catalysed by cytidine deaminase: 102714799.
* dTMP => Thymidine. dTMP + H2O <=> Thymidine + Orthophosphate (R01569, EC 3.1.3.5, 3.1.3.89). Catalysed by 5'/3'-nucleotidase: 102713705, 102721291; 5'-deoxynucleotidase: 102699833, 102710845.
* Thymidine => dTMP. ATP + Thymidine <=> ADP + dTMP (R01567, EC 2.7.1.21). Catalysed by thymidine kinase: 102712703.
* dTDP => dTMP. dTDP + H2O <=> dTMP + Orthophosphate (R02092, EC 3.6.1.5). Catalysed by apyrase: 102716237, 102718637; apyrase: 102699633, 102708017, 102710425, 102711794.
* dTTP => dTDP. dTTP + H2O <=> dTDP + Orthophosphate (R02095, EC 3.6.1.5). Catalysed by apyrase: 102716237, 102718637; apyrase: 102699633, 102708017, 102710425, 102711794.
* dTTP => dTMP. dTTP + H2O <=> dTMP + Diphosphate (R11323, EC 3.6.1.9). Catalysed by ectonucleotide pyrophosphatase/phosphodiesterase family member 1/3: 102700578.
* Adenosine <=> AMP. ATP + Adenosine <=> ADP + AMP (R00185, EC 2.7.1.20). Catalysed by adenosine kinase: 102708888, 102717128.
* Xanthine => Xanthosine 5'-phosphate. Xanthosine 5'-phosphate + Diphosphate <=> Xanthine + 5-Phospho-alpha-D-ribose 1-diphosphate (R02142, EC 2.4.2.8). Catalysed by hypoxanthine phosphoribosyltransferase: 102711807.
* Xanthosine 5'-phosphate => Xanthosine. Xanthosine 5'-phosphate + H2O <=> Xanthosine + Orthophosphate (R02719, EC 3.1.3.5). Catalysed by 5'/3'-nucleotidase: 102713705, 102721291.
* ATP => ADP. ATP + H2O <=> ADP + Orthophosphate (R00086, EC 3.6.1.5). Catalysed by apyrase: 102716237, 102718637; apyrase: 102699633, 102708017, 102710425, 102711794.
* ATP => AMP. ATP + H2O <=> AMP + Diphosphate (R00087, EC 3.6.1.9). Catalysed by ectonucleotide pyrophosphatase/phosphodiesterase family member 1/3: 102700578.
* GTP => GDP. GTP + H2O <=> GDP + Orthophosphate (R00335, EC 3.6.1.5). Catalysed by apyrase: 102716237, 102718637; apyrase: 102699633, 102708017, 102710425, 102711794.
* GTP => GMP. GTP + H2O <=> GMP + Diphosphate (R00426, EC 3.6.1.9). Catalysed by ectonucleotide pyrophosphatase/phosphodiesterase family member 1/3: 102700578.
* UTP => UDP. UTP + H2O <=> UDP + Orthophosphate (R00159, EC 3.6.1.5). Catalysed by apyrase: 102716237, 102718637; apyrase: 102699633, 102708017, 102710425, 102711794.
* UTP => UMP. UTP + H2O <=> UMP + Diphosphate (R00662, EC 3.6.1.9). Catalysed by ectonucleotide pyrophosphatase/phosphodiesterase family member 1/3: 102700578.
* CTP => CMP. CTP + H2O <=> CMP + Diphosphate (R00515, EC 3.6.1.9). Catalysed by ectonucleotide pyrophosphatase/phosphodiesterase family member 1/3: 102700578.
* CTP => CDP. CTP + H2O <=> CDP + Orthophosphate (R00569, EC 3.6.1.5). Catalysed by apyrase: 102716237, 102718637; apyrase: 102699633, 102708017, 102710425, 102711794.
* XTP => Xanthosine 5'-phosphate. XTP + H2O <=> Xanthosine 5'-phosphate + Diphosphate (R02720, EC 3.6.1.66). Catalysed by XTP/dITP diphosphohydrolase: 102712114.
* dIDP <=> dITP. ATP + dIDP <=> ADP + dITP (R03530, EC 2.7.4.6). Catalysed by nucleoside-diphosphate kinase: 102713577, 102715036, 102715809.
* dITP => 2'-Deoxyinosine 5'-phosphate. dITP + H2O <=> 2'-Deoxyinosine 5'-phosphate + Diphosphate (R03531, EC 3.6.1.66). Catalysed by XTP/dITP diphosphohydrolase: 102712114.
* 2'-Deoxyinosine 5'-phosphate => Deoxyinosine. 2'-Deoxyinosine 5'-phosphate + H2O <=> Deoxyinosine + Orthophosphate (R12958, EC 3.1.3.5, 3.1.3.89). Catalysed by 5'/3'-nucleotidase: 102713705, 102721291; 5'-deoxynucleotidase: 102699833, 102710845.
* ITP => IDP. ITP + H2O <=> IDP + Orthophosphate (R00719, EC 3.6.1.5). Catalysed by apyrase: 102716237, 102718637; apyrase: 102699633, 102708017, 102710425, 102711794.
* IDP <=> ITP. ATP + IDP <=> ADP + ITP (R00722, EC 2.7.4.6). Catalysed by nucleoside-diphosphate kinase: 102713577, 102715036, 102715809.
* IDP => IMP. IDP + H2O <=> IMP + Orthophosphate (R00961, EC 3.6.1.5). Catalysed by apyrase: 102716237, 102718637; apyrase: 102699633, 102708017, 102710425, 102711794.
* dAMP <=> dADP. ATP + dAMP <=> ADP + dADP (R01547, EC 2.7.4.3). Catalysed by adenylate kinase: 102705700, 102708843, 102711176, 102711252, 102712558, 102716467, 102722416; adenylate kinase: 102718139.
* dAMP => Deoxyadenosine. dAMP + H2O <=> Deoxyadenosine + Orthophosphate (R02088, EC 3.1.3.5, 3.1.3.89). Catalysed by 5'/3'-nucleotidase: 102713705, 102721291; 5'-deoxynucleotidase: 102699833, 102710845.

## Modules complete in this genome
* Adenine ribonucleotide biosynthesis, IMP => ADP,ATP (M00049)
* Guanine ribonucleotide biosynthesis, IMP => GDP,GTP (M00050)
* Pyrimidine ribonucleotide biosynthesis, UMP => UDP/UTP,CDP/CTP (M00052)
* Deoxyribonucleotide biosynthesis, ADP/GDP/CDP/UDP => dATP/dGTP/dCTP/dUTP (M00053)
* Pyrimidine deoxyribonucleotide biosynthesis, UDP => dTTP (M00938)
